A KEGG organism pathway
Organism: Burkholderia mallei ATCC 23344 (Prokaryotes > Bacteria > Betaproteobacteria > Burkholderia)
Projected from a reference pathway through KEGG orthologs, so not all of it need apply to this organism.

Genes:
htpG (BMA1947): heat shock protein HtpG [K04079]
BMA3047: heat shock protein, Hsp20 family [K13993]
BMAA2035: stress response protein [K13993]

The pathway described above: Protein processing in endoplasmic reticulum - Burkholderia mallei ATCC 23344
KEGG pathway bma04141
Class: Genetic Information Processing > Folding, sorting and degradation
